One subsystem of iPAE1146_1 (CMMrB/MetabolicNetworkCCBH4851), a genome-scale metabolic model of Pseudomonas aeruginosa PAO1: 7 reactions and 8 genes.

- NADP + 6-Phospho-D-gluconate -> NADPH + CO2 + D-Ribulose5-phosphate in the cytoplasm. phosphogluconate dehydrogenase (EC 1.1.1.44), encoded by PA0743. Closed in the default model.
- NADP + Isocitrate -> NADPH + CO2 + 2-Oxoglutarate in the cytoplasm. isocitrate dehydrogenase (NADP) (EC 1.1.1.42), encoded by icd. Closed in the default model.
- H+ + Ornithine -> CO2 + Putrescine in the cytoplasm. ornithine decarboxylase (EC 4.1.1.17), encoded by speC or ldcA.
- Putrescine + S-Adenosylmethioninamine -> H+ + Spermidine + 5-Methylthioadenosine in the cytoplasm. spermidine synthase (EC 2.5.1.16), encoded by speE.
- ATP + L-Cysteine + L-Glutamate -> H+ + Phosphate + ADP + gamma-Glutamylcysteine in the cytoplasm. glutamate-cysteine ligase (EC 6.3.2.2), encoded by gshA.
- ATP + Glycine + gamma-Glutamylcysteine -> H+ + Phosphate + ADP + GSH in the cytoplasm. glutathione synthase (EC 6.3.2.3), encoded by gshB.
- NADP + 2 GSH <-> H+ + NADPH + Oxidized glutathione in the cytoplasm. glutathione-disulfide reductase (EC 1.6.4.2, 1.8.1.7), encoded by gor.

Genes: PA0743, gor, icd, speC, ldcA, gshB, speE, gshA

Subsystem: Glutathione metabolism